A KEGG organism pathway
Organism: Populus nigra (Lombardy poplar) (Eukaryotes > Plants > Eudicots > Willow family) (part 5 of 12)
Genes are placed on KEGG's reference pathway by orthology. The organism may not use every step.

Reaction sequence 59:
2. D-Glucosamine 6-phosphate <=> N-Acetyl-D-glucosamine 6-phosphate. Acetyl-CoA + D-Glucosamine 6-phosphate <=> CoA + N-Acetyl-D-glucosamine 6-phosphate (R02058, EC 2.3.1.4). Catalysed by glucosamine-phosphate N-acetyltransferase: 133674079.
3. N-Acetyl-D-glucosamine 6-phosphate <=> N-Acetyl-alpha-D-glucosamine 1-phosphate (R08193, EC 5.4.2.3). Catalysed by phosphoacetylglucosamine mutase: 133686576.
4. N-Acetyl-alpha-D-glucosamine 1-phosphate <=> UDP-N-acetyl-alpha-D-glucosamine. UTP + N-Acetyl-alpha-D-glucosamine 1-phosphate <=> Diphosphate + UDP-N-acetyl-alpha-D-glucosamine (R00416, EC 2.7.7.23). Catalysed by UDP-N-acetylglucosamine/UDP-N-acetylgalactosamine diphosphorylase: 133673230, 133702116.

Reaction sequence 60:
1. Chorismate <=> Prephenate (R01715, EC 5.4.99.5). Catalysed by chorismate mutase: 133671396, 133673914, 133696745.
2. Prephenate <=> L-Arogenate. Oxaloacetate + L-Arogenate <=> L-Aspartate + Prephenate (R01731, EC 2.6.1.78). Catalysed by bifunctional aspartate aminotransferase and glutamate/aspartate-prephenate aminotransferase: 133672487, 133695174. Alternatively: L-Arogenate + 2-Oxoglutarate <=> Prephenate + L-Glutamate (R07276, EC 2.6.1.79). Catalysed by bifunctional aspartate aminotransferase and glutamate/aspartate-prephenate aminotransferase: 133672487, 133695174.
3. L-Arogenate <=> L-Phenylalanine. L-Arogenate <=> L-Phenylalanine + H2O + CO2 (R00691, EC 4.2.1.51, 4.2.1.91). Catalysed by arogenate/prephenate dehydratase: 133680599, 133698542, 133699280, 133702716, 133704049.

Reaction sequence 61:
1. L-Ornithine <=> L-Glutamate 5-semialdehyde. L-Ornithine + 2-Oxoglutarate <=> L-Glutamate 5-semialdehyde + L-Glutamate (R00667, EC 2.6.1.13). Catalysed by ornithine--oxo-acid transaminase: 133703444.
2. L-Glutamate 5-semialdehyde <=> (S)-1-Pyrroline-5-carboxylate. L-Glutamate 5-semialdehyde <=> (S)-1-Pyrroline-5-carboxylate + H2O (R03314). Non-enzymatic.
3. (S)-1-Pyrroline-5-carboxylate <=> L-Proline. L-Proline + NAD+ <=> (S)-1-Pyrroline-5-carboxylate + NADH + H+ (R01248, EC 1.5.1.2). Catalysed by pyrroline-5-carboxylate reductase: 133688554. Alternatively: L-Proline + NADP+ <=> (S)-1-Pyrroline-5-carboxylate + NADPH + H+ (R01251, EC 1.5.1.2). Catalysed by pyrroline-5-carboxylate reductase: 133688554.
4. L-Proline <=> (S)-1-Pyrroline-5-carboxylate. L-Proline + Quinone <=> (S)-1-Pyrroline-5-carboxylate + Hydroquinone (R01253, EC 1.5.5.2). Catalysed by proline dehydrogenase: 133671034, 133698443.

Reaction sequence 62:
1. 5-(2-Hydroxyethyl)-4-methylthiazole <=> 4-Methyl-5-(2-phosphooxyethyl)thiazole. ATP + 5-(2-Hydroxyethyl)-4-methylthiazole <=> ADP + 4-Methyl-5-(2-phosphooxyethyl)thiazole (R04448, EC 2.7.1.50). Catalysed by hydroxyethylthiazole kinase: 133700828.
2. New starting compound: 4-Amino-5-hydroxymethyl-2-methylpyrimidine <=> 4-Amino-2-methyl-5-(phosphooxymethyl)pyrimidine. ATP + 4-Amino-5-hydroxymethyl-2-methylpyrimidine <=> ADP + 4-Amino-2-methyl-5-(phosphooxymethyl)pyrimidine (R03471, EC 2.7.1.49). Catalysed by hydroxymethylpyrimidine kinase / phosphomethylpyrimidine kinase / thiamine-phosphate diphosphorylase: 133700725.
3. 4-Amino-2-methyl-5-(phosphooxymethyl)pyrimidine <=> 4-Amino-5-hydroxymethyl-2-methylpyrimidine diphosphate. Reaction R04509 (133700725), as in step 4 of reaction sequence 38.
4. 4-Amino-5-hydroxymethyl-2-methylpyrimidine diphosphate + 4-Methyl-5-(2-phosphooxyethyl)thiazole <=> Thiamin monophosphate. 4-Amino-5-hydroxymethyl-2-methylpyrimidine diphosphate + 4-Methyl-5-(2-phosphooxyethyl)thiazole <=> Diphosphate + Thiamin monophosphate (R03223, EC 2.5.1.3). Catalysed by hydroxymethylpyrimidine kinase / phosphomethylpyrimidine kinase / thiamine-phosphate diphosphorylase: 133700725.

Reaction sequence 63:
1. Lycopene <=> delta-Carotene (R06963, EC 5.5.1.18). Catalysed by lycopene epsilon-cyclase: 133689664.
2. delta-Carotene <=> alpha-Carotene (R06962, EC 5.5.1.19). Catalysed by lycopene beta-cyclase: 133677480, 133690041.
3. alpha-Carotene <=> Zeinoxanthin. alpha-Carotene + 2 Reduced ferredoxin + H+ + Oxygen <=> Zeinoxanthin + 2 Oxidized ferredoxin + H2O (R07530, EC 1.14.15.24, 1.14.-.-). Catalysed by beta-carotene 3-hydroxylase: 133670480, 133681128, 133698714; beta-ring hydroxylase: 133668915.
4. Zeinoxanthin <=> Lutein. Zeinoxanthin + [Reduced NADPH---hemoprotein reductase] + Oxygen <=> Lutein + [Oxidized NADPH---hemoprotein reductase] + H2O (R07531, EC 1.14.14.158). Catalysed by carotenoid epsilon hydroxylase: 133688337.

Reaction sequence 64:
1. Violaxanthin <=> Antheraxanthin. Violaxanthin + Ascorbate <=> Antheraxanthin + Dehydroascorbate + H2O (R07178, EC 1.23.5.1). Catalysed by violaxanthin de-epoxidase: 133669800.
2. Antheraxanthin <=> Zeaxanthin. Antheraxanthin + Ascorbate <=> Zeaxanthin + Dehydroascorbate + H2O (R07179, EC 1.23.5.1). Catalysed by violaxanthin de-epoxidase: 133669800.
3. Zeaxanthin <=> Antheraxanthin. Zeaxanthin + 2 Reduced ferredoxin + 2 H+ + Oxygen <=> Antheraxanthin + 2 Oxidized ferredoxin + H2O (R06946, EC 1.14.15.21). Catalysed by zeaxanthin epoxidase: 133673207, 133693423, 133698035.
4. Antheraxanthin <=> Violaxanthin. Antheraxanthin + 2 Reduced ferredoxin + 2 H+ + Oxygen <=> Violaxanthin + 2 Oxidized ferredoxin + H2O (R06947, EC 1.14.15.21). Catalysed by zeaxanthin epoxidase: 133673207, 133693423, 133698035.

Reaction sequence 65:
1. Lycopene <=> gamma-Carotene (R05341, EC 5.5.1.19). Catalysed by lycopene beta-cyclase: 133677480, 133690041.
2. gamma-Carotene <=> beta-Carotene (R03824, EC 5.5.1.19). Catalysed by lycopene beta-cyclase: 133677480, 133690041.
3. beta-Carotene => beta-Cryptoxanthin. beta-Carotene + 2 Reduced ferredoxin + H+ + Oxygen <=> beta-Cryptoxanthin + 2 Oxidized ferredoxin + H2O (R07558, EC 1.14.15.24, 1.14.-.-). Catalysed by beta-carotene 3-hydroxylase: 133670480, 133681128, 133698714; beta-ring hydroxylase: 133668915.
4. beta-Cryptoxanthin => Zeaxanthin. beta-Cryptoxanthin + 2 Reduced ferredoxin + H+ + Oxygen <=> Zeaxanthin + 2 Oxidized ferredoxin + H2O (R07559, EC 1.14.15.24, 1.14.-.-). Catalysed by beta-carotene 3-hydroxylase: 133670480, 133681128, 133698714; beta-ring hydroxylase: 133668915.

Reaction sequence 66:
1. 3-Phospho-D-glycerate <=> 3-Phosphonooxypyruvate. 3-Phospho-D-glycerate + NAD+ <=> 3-Phosphonooxypyruvate + NADH + H+ (R01513, EC 1.1.1.95). Catalysed by D-3-phosphoglycerate dehydrogenase / 2-oxoglutarate reductase: 133668415, 133680377, 133682709, 133691054, 133696191, 133705156.
2. 3-Phosphonooxypyruvate <=> O-Phospho-L-serine. O-Phospho-L-serine + 2-Oxoglutarate <=> 3-Phosphonooxypyruvate + L-Glutamate (R04173, EC 2.6.1.52). Catalysed by phosphoserine aminotransferase: 133694664.
3. O-Phospho-L-serine <=> L-Serine. O-Phospho-L-serine + H2O <=> L-Serine + Orthophosphate (R00582, EC 3.1.3.3). Catalysed by phosphoserine phosphatase: 133678739.

Reaction sequence 67:
1. L-Glutamate <=> 4-Aminobutanoate. L-Glutamate <=> 4-Aminobutanoate + CO2 (R00261, EC 4.1.1.15). Catalysed by glutamate decarboxylase: 133671602, 133678536, 133698029, 133698137, 133699568, 133704847.
2. 4-Aminobutanoate <=> Succinate semialdehyde. 4-Aminobutanoate + Pyruvate <=> Succinate semialdehyde + L-Alanine (R10178, EC 2.6.1.96). Catalysed by 4-aminobutyrate---pyruvate transaminase: 133676413, 133688324.
3. Succinate semialdehyde <=> Succinate. Succinate semialdehyde + NAD+ + H2O <=> Succinate + NADH + H+ (R00713, EC 1.2.1.24). Catalysed by succinate-semialdehyde dehydrogenase, mitochondrial: 133697472.

Reaction sequence 68:
1. L-Methionine <=> S-Adenosyl-L-methionine. Reaction R00177 (133669758, 133681434, 133687928, 133690725, 133695928, 133704604), as in step 1 of reaction sequence 15.
2. S-Adenosyl-L-methionine <=> 1-Aminocyclopropane-1-carboxylate. S-Adenosyl-L-methionine <=> 1-Aminocyclopropane-1-carboxylate + 5'-Methylthioadenosine (R00179, EC 4.4.1.14). Catalysed by 1-aminocyclopropane-1-carboxylate synthase: 133673592, 133674851, 133683166, 133690357, 133690607; 1-aminocyclopropane-1-carboxylate synthase 1/2/6: 133692977, 133693597, 133700497.
3. 1-Aminocyclopropane-1-carboxylate <=> Ethylene. 1-Aminocyclopropane-1-carboxylate + Ascorbate + Oxygen <=> Ethylene + Cyanide ion + Dehydroascorbate + CO2 + 2 H2O (R07214, EC 1.14.17.4). Catalysed by aminocyclopropanecarboxylate oxidase: 133682698, 133688522, 133691244, 133691630, 133694131, 133699948, 133703230.

Reaction sequence 69:
1. Dimethylallyl diphosphate + Isopentenyl diphosphate <=> Geranyl diphosphate. Dimethylallyl diphosphate + Isopentenyl diphosphate <=> Diphosphate + Geranyl diphosphate (R01658, EC 2.5.1.1). Catalysed by farnesyl diphosphate synthase: 133690160; geranylgeranyl diphosphate synthase, type II: 133670561, 133671629, 133672330, 133676302, 133680615, 133694967, 133698983, 133699921; geranyl diphosphate synthase: 133690076, 133697560.
2. Geranyl diphosphate + Isopentenyl diphosphate <=> trans,trans-Farnesyl diphosphate. Geranyl diphosphate + Isopentenyl diphosphate <=> Diphosphate + trans,trans-Farnesyl diphosphate (R02003, EC 2.5.1.10). Catalysed by farnesyl diphosphate synthase: 133690160; geranylgeranyl diphosphate synthase, type II: 133670561, 133671629, 133672330, 133676302, 133680615, 133694967, 133698983, 133699921.
3. trans,trans-Farnesyl diphosphate + Isopentenyl diphosphate <=> Geranylgeranyl diphosphate. trans,trans-Farnesyl diphosphate + Isopentenyl diphosphate <=> Diphosphate + Geranylgeranyl diphosphate (R02061, EC 2.5.1.29). Catalysed by geranylgeranyl diphosphate synthase, type II: 133670561, 133671629, 133672330, 133676302, 133680615, 133694967, 133698983, 133699921.

Reaction sequence 70:
1. 1D-myo-Inositol 1,3,4-trisphosphate <=> 1D-myo-Inositol 1,3,4,6-tetrakisphosphate. ATP + 1D-myo-Inositol 1,3,4-trisphosphate <=> ADP + 1D-myo-Inositol 1,3,4,6-tetrakisphosphate (R03429, EC 2.7.1.159). Catalysed by inositol-1,3,4-trisphosphate 5/6-kinase / inositol-tetrakisphosphate 1-kinase: 133667915, 133680294, 133689723, 133694600, 133700820; inositol-1,3,4-trisphosphate 5/6-kinase: 133670445.
2. 1D-myo-Inositol 1,3,4,6-tetrakisphosphate <=> 1D-myo-Inositol 1,3,4,5,6-pentakisphosphate. ATP + 1D-myo-Inositol 1,3,4,6-tetrakisphosphate <=> ADP + 1D-myo-Inositol 1,3,4,5,6-pentakisphosphate (R03478, EC 2.7.1.140). Catalysed by inositol-polyphosphate multikinase: 133675272, 133678753.
3. 1D-myo-Inositol 1,3,4,5,6-pentakisphosphate <=> Phytic acid. Phytic acid + ADP <=> 1D-myo-Inositol 1,3,4,5,6-pentakisphosphate + ATP (R05202, EC 2.7.1.158). Catalysed by inositol-pentakisphosphate 2-kinase: 133692173, 133694004.

Reaction sequence 71:
1. Naringenin <=> Dihydrokaempferol. Naringenin + 2-Oxoglutarate + Oxygen <=> Dihydrokaempferol + Succinate + CO2 (R02444, EC 1.14.11.9). Catalysed by naringenin 3-dioxygenase: 133694454, 133695417, 133706043.
2. Dihydrokaempferol <=> cis-3,4-Leucopelargonidin. cis-3,4-Leucopelargonidin + NADP+ <=> Dihydrokaempferol + NADPH + H+ (R03123, EC 1.1.1.219). Catalysed by bifunctional dihydroflavonol 4-reductase/flavanone 4-reductase: 133692256, 133695487.
3. cis-3,4-Leucopelargonidin <=> Pelargonidin. cis-3,4-Leucopelargonidin + 2-Oxoglutarate + Oxygen <=> Pelargonidin + Succinate + CO2 + 2 H2O (R04276, EC 1.14.20.4). Catalysed by anthocyanidin synthase: 133677023, 133702231.

Reaction sequence 72:
1. L-Glutamate <=> L-Glutamyl 5-phosphate. ATP + L-Glutamate <=> ADP + L-Glutamyl 5-phosphate (R00239, EC 2.7.2.11). Catalysed by delta-1-pyrroline-5-carboxylate synthetase: 133697280, 133704774.
2. L-Glutamyl 5-phosphate <=> L-Glutamate 5-semialdehyde. L-Glutamate 5-semialdehyde + Orthophosphate + NADP+ <=> L-Glutamyl 5-phosphate + NADPH + H+ (R03313, EC 1.2.1.41). Catalysed by delta-1-pyrroline-5-carboxylate synthetase: 133697280, 133704774.
3. L-Glutamate 5-semialdehyde <=> (S)-1-Pyrroline-5-carboxylate. L-Glutamate 5-semialdehyde <=> (S)-1-Pyrroline-5-carboxylate + H2O (R03314). Non-enzymatic.
4. (S)-1-Pyrroline-5-carboxylate <=> L-Proline. Reaction R01251 (133688554), as in step 3 of reaction sequence 61.

Reaction sequence 73:
1. Triacylglycerol <=> 1,2-Diacyl-sn-glycerol. Triacylglycerol + H2O <=> 1,2-Diacyl-sn-glycerol + Fatty acid (R02250, EC 3.1.1.3). Catalysed by TAG lipase / steryl ester hydrolase / phospholipase A2 / LPA acyltransferase: 133677681, 133689382.
2. 1,2-Diacyl-sn-glycerol <=> 1-Acylglycerol. 1,2-Diacyl-sn-glycerol + H2O <=> 1-Acylglycerol + Fatty acid (R02687, EC 3.1.1.3). Catalysed by TAG lipase / steryl ester hydrolase / phospholipase A2 / LPA acyltransferase: 133677681, 133689382.
3. 1-Acylglycerol <=> Glycerol. 1-Acylglycerol + H2O <=> Glycerol + Fatty acid (R01351, EC 3.1.1.23). Catalysed by acylglycerol lipase: 133675076, 133677894, 133689483, 133703506.

Reaction sequence 74:
1. Choline <=> Betaine aldehyde. Choline + Oxygen + 2 Reduced ferredoxin + 2 H+ <=> Betaine aldehyde + 2 H2O + 2 Oxidized ferredoxin (R07409, EC 1.14.15.7). Catalysed by choline monooxygenase: 133689291.
2. Betaine aldehyde <=> Betaine. Betaine aldehyde + NAD+ + H2O <=> Betaine + NADH + 2 H+ (R02565, EC 1.2.1.8). Catalysed by betaine-aldehyde dehydrogenase: 133676124, 133678050; aldehyde dehydrogenase family 7 member A1: 133677502, 133700426. Alternatively: Betaine aldehyde + NADP+ + H2O <=> Betaine + NADPH + 2 H+ (R02566, EC 1.2.1.8). Catalysed by betaine-aldehyde dehydrogenase: 133676124, 133678050; aldehyde dehydrogenase family 7 member A1: 133677502, 133700426.

Reaction sequence 75:
1. Nitrate <=> Nitrite. Nitrite + NAD+ + H2O <=> Nitrate + NADH + H+ (R00794, EC 1.7.1.1, 1.7.1.2). Catalysed by nitrate reductase (NAD(P)H): 133692617, 133693426. Alternatively: Nitrite + NADP+ + H2O <=> Nitrate + NADPH + H+ (R00796, EC 1.7.1.2, 1.7.1.3). Catalysed by nitrate reductase (NAD(P)H): 133692617, 133693426.
2. Nitrite <=> Ammonia. Ammonia + 2 H2O + 6 Oxidized ferredoxin <=> Nitrite + 6 Reduced ferredoxin + 6 H+ (R00790, EC 1.7.7.1). Catalysed by ferredoxin-nitrite reductase: 133699267.

Reaction sequence 76:
1. Pectin <=> Pectate. Pectin + n H2O <=> n Methanol + Pectate (R02362, EC 3.1.1.11). Catalysed by pectinesterase: 133667828, 133669394, 133669489, 133673066, 133673473, 133673779, 133674260, 133675319, 133675358, 133675415, 133675500, 133676029, 133677948, 133678058, 133678880, 133678945, 133681061, 133681702, 133682327, 133688038, 133688537, 133688538, 133688758, 133689063, 133689422, 133690216, 133690741, 133690836, 133691648, 133691680, 133694537, 133695015, 133696076, 133697561, 133697612, 133698141, 133698935, 133701198, 133701276, 133701327, 133701507, 133701591, 133702957, 133703700, 133704674.
2. Pectate <=> Digalacturonate. Pectate + H2O <=> Digalacturonate + Pectate (R02360, EC 3.2.1.15). Catalysed by polygalacturonase: 133670351, 133670541, 133670640, 133670686, 133670738, 133671594, 133671624, 133671679, 133672273, 133672358, 133673454, 133673563, 133673578, 133674656, 133677142, 133677990, 133679481, 133680892, 133688272, 133689462, 133695900, 133697978, 133698020, 133705893.
3. Digalacturonate <=> D-Galacturonate. Digalacturonate + H2O <=> 2 D-Galacturonate (R07413, EC 3.2.1.67). Catalysed by galacturan 1,4-alpha-galacturonidase: 133680124, 133680433, 133682952, 133691729, 133691730, 133697306, 133697328, 133697329, 133697340, 133705047, 133705298.

Reaction sequence 77:
1. Ethanolamine <=> Ethanolamine phosphate. ATP + Ethanolamine <=> ADP + Ethanolamine phosphate (R01468, EC 2.7.1.82). Catalysed by ethanolamine kinase: 133687946; choline/ethanolamine kinase: 133688435, 133691541, 133693701, 133702121.
2. Ethanolamine phosphate <=> CDP-ethanolamine. CTP + Ethanolamine phosphate <=> Diphosphate + CDP-ethanolamine (R02038, EC 2.7.7.14). Catalysed by ethanolamine-phosphate cytidylyltransferase: 133673950, 133677146, 133689529, 133689908.
3. CDP-ethanolamine <=> Phosphatidylethanolamine. CDP-ethanolamine + 1,2-Diacyl-sn-glycerol <=> CMP + Phosphatidylethanolamine (R02057, EC 2.7.8.1). Catalysed by ethanolaminephosphotransferase: 133697767, 133705672.

Reaction sequence 78:
1. Carbamoyl phosphate + L-Ornithine <=> L-Citrulline. Carbamoyl phosphate + L-Ornithine <=> Orthophosphate + L-Citrulline (R01398, EC 2.1.3.3). Catalysed by ornithine carbamoyltransferase: 133694458.
2. L-Citrulline + L-Aspartate <=> N-(L-Arginino)succinate. ATP + L-Citrulline + L-Aspartate <=> AMP + Diphosphate + N-(L-Arginino)succinate (R01954, EC 6.3.4.5). Catalysed by argininosuccinate synthase: 133697944, 133704246.
3. N-(L-Arginino)succinate <=> L-Arginine + Fumarate. N-(L-Arginino)succinate <=> Fumarate + L-Arginine (R01086, EC 4.3.2.1). Catalysed by argininosuccinate lyase: 133692145.

Reaction sequence 79:
1. UDP-glucose <=> UDP-glucuronate. UDP-glucose + H2O + 2 NAD+ <=> UDP-glucuronate + 2 NADH + 2 H+ (R00286, EC 1.1.1.22). Catalysed by UDPglucose 6-dehydrogenase: 133670682, 133697232, 133699129, 133705729.
2. UDP-glucuronate <=> UDP-D-xylose. UDP-glucuronate <=> UDP-D-xylose + CO2 (R01384, EC 4.1.1.35). Catalysed by UDP-glucuronate decarboxylase: 133676716, 133677135, 133682540, 133690355, 133692271, 133705241; UDP-apiose/xylose synthase: 133680266, 133699703.
3. UDP-D-xylose <=> UDP-L-arabinose. UDP-L-arabinose <=> UDP-D-xylose (R01473, EC 5.1.3.5). Catalysed by UDP-arabinose 4-epimerase: 133683242, 133688503, 133703578.

Reaction sequence 80:
1. myo-Inositol <=> D-Glucuronate. myo-Inositol + Oxygen <=> D-Glucuronate + H2O (R01184, EC 1.13.99.1). Catalysed by inositol oxygenase: 133671706, 133673965, 133704043.
2. D-Glucuronate <=> D-Glucuronate 1-phosphate. ATP + D-Glucuronate <=> ADP + D-Glucuronate 1-phosphate (R01476, EC 2.7.1.43). Catalysed by glucuronokinase: 133671764.
3. D-Glucuronate 1-phosphate <=> UDP-glucuronate. UTP + D-Glucuronate 1-phosphate <=> Diphosphate + UDP-glucuronate (R01381, EC 2.7.7.64). Catalysed by UDP-sugar pyrophosphorylase: 133692331.

Reaction sequence 81:
1. Sulfate <=> Adenylyl sulfate. ATP + Sulfate <=> Diphosphate + Adenylyl sulfate (R00529, EC 2.7.7.4). Catalysed by 3'-phosphoadenosine 5'-phosphosulfate synthase: 133692943, 133695139, 133697589, 133705154.
2. Adenylyl sulfate <=> Sulfite. AMP + Sulfite + Glutathione disulfide <=> Adenylyl sulfate + 2 Glutathione (R05717, EC 1.8.4.9). Catalysed by adenylyl-sulfate reductase (glutathione): 133682482, 133699190.
3. Sulfite <=> Hydrogen sulfide. Hydrogen sulfide + 6 Oxidized ferredoxin + 3 H2O <=> Sulfite + 6 Reduced ferredoxin + 6 H+ (R00859, EC 1.8.7.1). Catalysed by sulfite reductase (ferredoxin): 133679263, 133705127.

Reaction sequence 82:
1. L-Serine <=> O-Acetyl-L-serine. L-Serine + Acetyl-CoA <=> O-Acetyl-L-serine + CoA (R00586, EC 2.3.1.30). Catalysed by serine O-acetyltransferase: 133670078, 133675767, 133683492, 133693504.
2. O-Acetyl-L-serine + Hydrogen sulfide <=> L-Cysteine. O-Acetyl-L-serine + Hydrogen sulfide <=> L-Cysteine + Acetate (R00897, EC 2.5.1.47). Catalysed by cysteine synthase: 133669491, 133669959, 133669997, 133675511, 133693780, 133694059, 133694065, 133694964, 133694965; L-3-cyanoalanine synthase/ cysteine synthase: 133681958, 133692396.

Reaction sequence 83:
1. L-Arginine <=> L-Ornithine. L-Arginine + H2O <=> L-Ornithine + Urea (R00551, EC 3.5.3.1). Catalysed by arginase: 133681711, 133691121.
2. L-Ornithine <=> Putrescine. L-Ornithine <=> Putrescine + CO2 (R00670, EC 4.1.1.17). Catalysed by ornithine decarboxylase: 133692790, 133693303.

Reaction sequence 84:
1. L-Glutamate <=> gamma-L-Glutamyl-L-cysteine. ATP + L-Glutamate + L-Cysteine <=> ADP + Orthophosphate + gamma-L-Glutamyl-L-cysteine (R00894, EC 6.3.2.2). Catalysed by glutamate---cysteine ligase: 133687961, 133702103.
2. gamma-L-Glutamyl-L-cysteine <=> Glutathione. ATP + gamma-L-Glutamyl-L-cysteine + Glycine <=> ADP + Orthophosphate + Glutathione (R00497, EC 6.3.2.3). Catalysed by glutathione synthase: 133669991, 133695109.

Reaction sequence 85:
1. Sphingosine <=> Sphingosine 1-phosphate. Sphingosine + ATP <=> Sphingosine 1-phosphate + ADP (R01926, EC 2.7.1.91). Catalysed by sphingosine kinase: 133702630.
2. Sphingosine 1-phosphate <=> Ethanolamine phosphate. Sphingosine 1-phosphate <=> Ethanolamine phosphate + Hexadecenal (R06516, EC 4.1.2.27). Catalysed by sphinganine-1-phosphate aldolase: 133702124.

Reaction sequence 86:
1. Homogentisate + all-trans-Nonaprenyl diphosphate <=> 2-Methyl-6-solanyl-1,4-benzoquinol. Homogentisate + all-trans-Nonaprenyl diphosphate <=> 2-Methyl-6-solanyl-1,4-benzoquinol + Diphosphate + CO2 (R08782, EC 2.5.1.117). Catalysed by homogentisate solanesyltransferase: 133688191.
2. 2-Methyl-6-solanyl-1,4-benzoquinol <=> Plastoquinol-9. S-Adenosyl-L-methionine + 2-Methyl-6-solanyl-1,4-benzoquinol <=> S-Adenosyl-L-homocysteine + Plastoquinol-9 (R10709, EC 2.1.1.295). Catalysed by MPBQ/MSBQ methyltransferase: 133692182, 133695425, 133705617.

Reaction sequence 87:
1. L-Arabinose <=> beta-L-Arabinose 1-phosphate. ATP + L-Arabinose <=> ADP + beta-L-Arabinose 1-phosphate (R01754, EC 2.7.1.46). Catalysed by L-arabinokinase: 133673804, 133674122.
2. beta-L-Arabinose 1-phosphate <=> UDP-L-arabinose. UTP + beta-L-Arabinose 1-phosphate <=> Diphosphate + UDP-L-arabinose (R03077, EC 2.7.7.64). Catalysed by UDP-sugar pyrophosphorylase: 133692331.

Reaction sequence 88:
1. GDP-mannose <=> GDP-4-dehydro-6-deoxy-D-mannose. GDP-mannose <=> GDP-4-dehydro-6-deoxy-D-mannose + H2O (R00888, EC 4.2.1.47). Catalysed by GDPmannose 4,6-dehydratase: 133672491, 133694997.
2. GDP-4-dehydro-6-deoxy-D-mannose <=> GDP-L-fucose. GDP-L-fucose + NADP+ <=> GDP-4-dehydro-6-deoxy-D-mannose + NADPH + H+ (R05692, EC 1.1.1.271). Catalysed by GDP-L-fucose synthase: 133674752, 133689951.

Reaction sequence 89:
1. L-Fucose <=> L-Fucose 1-phosphate. ATP + L-Fucose <=> ADP + L-Fucose 1-phosphate (R03161, EC 2.7.1.52). Catalysed by fucokinase / fucose-1-phosphate guanylyltransferase: 133682796.
2. L-Fucose 1-phosphate <=> GDP-L-fucose. GTP + L-Fucose 1-phosphate <=> Diphosphate + GDP-L-fucose (R01951, EC 2.7.7.30). Catalysed by fucokinase / fucose-1-phosphate guanylyltransferase: 133682796.

Reaction sequence 90:
1. CO2 + D-Ribulose 1,5-bisphosphate <=> 3-Phospho-D-glycerate. D-Ribulose 1,5-bisphosphate + CO2 + H2O <=> 2 3-Phospho-D-glycerate (R00024, EC 4.1.1.39). Catalysed by ribulose-bisphosphate carboxylase small chain: 133671320, 133674104, 133699595.
2. 3-Phospho-D-glycerate <=> 3-Phospho-D-glyceroyl phosphate. Reaction R01512 (133677148, 133696894, 133697139, 133704821, 133705396), as in step 7 of reaction sequence 11.
3. 3-Phospho-D-glyceroyl phosphate <=> D-Glyceraldehyde 3-phosphate. Reaction R01061 (133675907, 133678630, 133697511, 133697780, 133697808, 133704138, 133705946), as in step 6 of reaction sequence 11. Alternatively: Reaction R01063 (133682745, 133691287, 133692630, 133694634), as in step 6 of reaction sequence 11.
4. D-Glyceraldehyde 3-phosphate <=> Glycerone phosphate. Reaction R01015 (133679403, 133680550, 133695692, 133699929, 133700891, 133706000), as in step 5 of reaction sequence 11.
5. D-Glyceraldehyde 3-phosphate + Glycerone phosphate <=> D-Fructose 1,6-bisphosphate. Reaction R01068 (133669326, 133673105, 133674358, 133680305, 133689603, 133697502, 133699534, 133703369, 133705595), as in step 4 of reaction sequence 11.
6. D-Fructose 1,6-bisphosphate <=> D-Fructose 6-phosphate. Reaction R00762 (133670570, 133688791, 133691177, 133693887), as in step 8 of reaction sequence 20.
7. D-Fructose 6-phosphate + D-Glyceraldehyde 3-phosphate <=> D-Erythrose 4-phosphate + D-Xylulose 5-phosphate. Reaction R01067 (133683078, 133690887, 133695617), as in step 8 of reaction sequence 9.
8. D-Erythrose 4-phosphate + Glycerone phosphate <=> Sedoheptulose 1,7-bisphosphate. Sedoheptulose 1,7-bisphosphate <=> Glycerone phosphate + D-Erythrose 4-phosphate (R01829, EC 4.1.2.13). Catalysed by fructose-bisphosphate aldolase, class I: 133669326, 133673105, 133674358, 133680305, 133689603, 133697502, 133699534, 133703369, 133705595.
9. From the product of step 7: D-Erythrose 4-phosphate + D-Fructose 6-phosphate <=> Sedoheptulose 7-phosphate + D-Glyceraldehyde 3-phosphate. Reaction R08575 (133680792, 133686324, 133701774), as in step 7 of reaction sequence 9.
10. From the product of step 8: Sedoheptulose 1,7-bisphosphate <=> Sedoheptulose 7-phosphate. Sedoheptulose 1,7-bisphosphate + H2O <=> Sedoheptulose 7-phosphate + Orthophosphate (R01845, EC 3.1.3.37). Catalysed by sedoheptulose-bisphosphatase: 133695908, 133705890.
11. Sedoheptulose 7-phosphate + D-Glyceraldehyde 3-phosphate <=> D-Ribose 5-phosphate + D-Xylulose 5-phosphate. Reaction R01641 (133683078, 133690887, 133695617), as in step 6 of reaction sequence 9.
12. D-Ribose 5-phosphate <=> D-Ribulose 5-phosphate. Reaction R01056 (133669761, 133695086, 133697630, 133703033, 133703602, 133705746), as in step 5 of reaction sequence 9.
13. From the product of step 11: D-Xylulose 5-phosphate <=> D-Ribulose 5-phosphate. Reaction R01529 (133675958), as in step 4 of reaction sequence 9.
14. D-Ribulose 5-phosphate <=> D-Ribulose 1,5-bisphosphate. ATP + D-Ribulose 5-phosphate <=> ADP + D-Ribulose 1,5-bisphosphate (R01523, EC 2.7.1.19). Catalysed by phosphoribulokinase: 133675426, 133701351.

Reaction sequence 91:
1. Acetyl-CoA + Oxaloacetate <=> Citrate. Reaction R00351 (133674222, 133677467, 133683110), as in step 1 of reaction sequence 24.
2. Citrate <=> Isocitrate. Reaction R01325 (133673508, 133682502, 133692482, 133694007), as in step 2 of reaction sequence 24. Then: Reaction R01900 (133673508, 133682502, 133692482, 133694007), as in step 2 of reaction sequence 24. Alternatively: Reaction R01324 (133673508, 133682502, 133692482, 133694007), as in step 2 of reaction sequence 24.
3. Isocitrate <=> 2-Oxoglutarate. Reaction R01899 (133671403, 133681079, 133696140, 133699767, 133704305), as in step 3 of reaction sequence 24. Then: Reaction R00268 (133671403, 133681079, 133696140, 133699767, 133704305), as in step 3 of reaction sequence 24. Alternatively: Reaction R00267 (133671403, 133681079, 133696140, 133699767, 133704305), as in step 3 of reaction sequence 24. Alternatively: Reaction R00709 (133673588, 133676477, 133680616, 133687822, 133695204, 133699746), as in step 3 of reaction sequence 24.
4. 2-Oxoglutarate + Enzyme N6-(lipoyl)lysine => [Dihydrolipoyllysine-residue succinyltransferase] S-succinyldihydrolipoyllysine. 2-Oxoglutarate + Thiamin diphosphate <=> 3-Carboxy-1-hydroxypropyl-ThPP + CO2 (R00621, EC 1.2.4.2). Catalysed by 2-oxoglutarate dehydrogenase E1 component: 133695621, 133704120. Then: 3-Carboxy-1-hydroxypropyl-ThPP + Enzyme N6-(lipoyl)lysine <=> [Dihydrolipoyllysine-residue succinyltransferase] S-succinyldihydrolipoyllysine + Thiamin diphosphate (R03316, EC 1.2.4.2). Catalysed by 2-oxoglutarate dehydrogenase E1 component: 133695621, 133704120. Alternatively: 2-Oxoglutarate + Enzyme N6-(lipoyl)lysine <=> [Dihydrolipoyllysine-residue succinyltransferase] S-succinyldihydrolipoyllysine + CO2 (R01700, EC 1.2.4.2). Catalysed by 2-oxoglutarate dehydrogenase E1 component: 133695621, 133704120.
5. [Dihydrolipoyllysine-residue succinyltransferase] S-succinyldihydrolipoyllysine => Succinyl-CoA + Enzyme N6-(dihydrolipoyl)lysine. Succinyl-CoA + Enzyme N6-(dihydrolipoyl)lysine <=> CoA + [Dihydrolipoyllysine-residue succinyltransferase] S-succinyldihydrolipoyllysine (R02570, EC 2.3.1.61). Catalysed by 2-oxoglutarate dehydrogenase E2 component (dihydrolipoamide succinyltransferase): 133673525, 133681360, 133703650.
6. Enzyme N6-(dihydrolipoyl)lysine <=> Enzyme N6-(lipoyl)lysine. Reaction R07618 (133695684, 133704519, 133705870), as in step 4 of reaction sequence 19.
7. Succinyl-CoA <=> Succinate. GTP + Succinate + CoA <=> GDP + Orthophosphate + Succinyl-CoA (R00432, EC 6.2.1.4). Catalysed by succinyl-CoA synthetase alpha subunit: 133675335, 133678992, 133695151; succinyl-CoA synthetase beta subunit: 133682702, 133692785. Alternatively: ITP + Succinate + CoA <=> IDP + Orthophosphate + Succinyl-CoA (R00727, EC 6.2.1.4). Catalysed by succinyl-CoA synthetase alpha subunit: 133675335, 133678992, 133695151; succinyl-CoA synthetase beta subunit: 133682702, 133692785.
8. Succinate <=> Fumarate. Quinone + Succinate <=> Hydroquinone + Fumarate (R02164, EC 1.3.5.1). Catalysed by succinate dehydrogenase (ubiquinone) flavoprotein subunit: 133673182, 133695004; succinate dehydrogenase (ubiquinone) iron-sulfur subunit: 133672724.
9. Fumarate <=> (S)-Malate. (S)-Malate <=> Fumarate + H2O (R01082, EC 4.2.1.2). Catalysed by fumarate hydratase, class II: 133692846.
10. (S)-Malate <=> Oxaloacetate. Reaction R00342 (133690728, 133691642, 133695842, 133705164, 133670497, 133671416, 133672924, 133673448, 133679076, 133680979, 133699758, 133700224, 133703142), as in step 6 of reaction sequence 35.

Reaction sequence 92:
1. D-Ribulose 1,5-bisphosphate <=> 2-Phosphoglycolate + 3-Phospho-D-glycerate. D-Ribulose 1,5-bisphosphate + Oxygen <=> 3-Phospho-D-glycerate + 2-Phosphoglycolate (R03140, EC 4.1.1.39). Catalysed by ribulose-bisphosphate carboxylase small chain: 133671320, 133674104, 133699595.
2. 2-Phosphoglycolate <=> Glycolate. 2-Phosphoglycolate + H2O <=> Glycolate + Orthophosphate (R01334, EC 3.1.3.18). Catalysed by phosphoglycolate phosphatase: 133677368, 133698012, 133704894.
3. Glycolate + Oxygen <=> Glyoxylate + Hydrogen peroxide (R00475, EC 1.1.3.15). Catalysed by (S)-2-hydroxy-acid oxidase: 133675952, 133699493, 133702091, 133702093, 133703454.
4. Hydrogen peroxide => Oxygen. 2 Hydrogen peroxide <=> Oxygen + 2 H2O (R00009, EC 1.11.1.6). Catalysed by catalase: 133691243, 133694976, 133695452.
5. From the product of step 3: Glyoxylate + L-Glutamate <=> 2-Oxoglutarate + Glycine. Glycine + 2-Oxoglutarate <=> Glyoxylate + L-Glutamate (R00372, EC 2.6.1.4, 2.6.1.44). Catalysed by alanine-glyoxylate transaminase / (R)-3-amino-2-methylpropionate-pyruvate transaminase: 133672539, 133677458, 133688980; alanine-glyoxylate transaminase / serine-glyoxylate transaminase / serine-pyruvate transaminase: 133679869, 133705261; glutamate--glyoxylate aminotransferase: 133697272, 133704963.
* Alternative to step 5: Glyoxylate <=> Glycine. L-Alanine + Glyoxylate <=> Pyruvate + Glycine (R00369, EC 2.6.1.44). Catalysed by alanine-glyoxylate transaminase / (R)-3-amino-2-methylpropionate-pyruvate transaminase: 133672539, 133677458, 133688980; alanine-glyoxylate transaminase / serine-glyoxylate transaminase / serine-pyruvate transaminase: 133679869, 133705261; glutamate--glyoxylate aminotransferase: 133697272, 133704963.
6. Glycine <=> L-Serine. Reaction R00945 (133670844, 133671240, 133681063, 133689308, 133692074, 133692451, 133694585, 133698026, 133705481), as in step 1 of reaction sequence 51.
7. L-Serine + Glyoxylate <=> Hydroxypyruvate + Glycine (R00588, EC 2.6.1.45). Catalysed by alanine-glyoxylate transaminase / serine-glyoxylate transaminase / serine-pyruvate transaminase: 133679869, 133705261.
8. Hydroxypyruvate <=> D-Glycerate. D-Glycerate + NAD+ <=> Hydroxypyruvate + NADH + H+ (R01388, EC 1.1.1.29, 1.1.1.81). Catalysed by glycerate dehydrogenase: 133698369; glyoxylate/hydroxypyruvate reductase: 133676997, 133681882, 133691610, 133700752. Alternatively: D-Glycerate + NADP+ <=> Hydroxypyruvate + NADPH + H+ (R01392, EC 1.1.1.79, 1.1.1.81). Catalysed by glyoxylate/hydroxypyruvate reductase: 133676997, 133681882, 133691610, 133700752; glyoxylate/succinic semialdehyde reductase: 133681798, 133701795.
9. D-Glycerate <=> 3-Phospho-D-glycerate. ATP + D-Glycerate <=> ADP + 3-Phospho-D-glycerate (R01514, EC 2.7.1.31). Catalysed by D-glycerate 3-kinase: 133672043, 133700370.
10. From the product of step 7: Glycine <=> Ammonia. Reaction R01221 (133687792, 133695684, 133704519, 133705870, 133699169, 133703398, 133678027), as in step 4 of reaction sequence 54.

Reaction sequence 93 (genes listed for only part of it):
1. trans,trans-Farnesyl diphosphate <=> Presqualene diphosphate. 2 trans,trans-Farnesyl diphosphate <=> Diphosphate + Presqualene diphosphate (R00702, EC 2.5.1.21). Catalysed by farnesyl-diphosphate farnesyltransferase: 133679078, 133679726, 133698189.
2. Presqualene diphosphate <=> Squalene. Presqualene diphosphate + NADPH + H+ <=> Diphosphate + Squalene + NADP+ (R02872, EC 2.5.1.21). Catalysed by farnesyl-diphosphate farnesyltransferase: 133679078, 133679726, 133698189.
3. Squalene <=> (S)-2,3-Epoxysqualene. Squalene + Oxygen + [Reduced NADPH---hemoprotein reductase] <=> (S)-2,3-Epoxysqualene + [Oxidized NADPH---hemoprotein reductase] + H2O (R02874, EC 1.14.14.17). Catalysed by squalene monooxygenase: 133668154, 133668640, 133673544, 133676300, 133690526, 133694982.
4. (S)-2,3-Epoxysqualene <=> Lanosterol. Reaction R03199. No gene is listed for this step.

This pathway is Metabolic pathways - Populus nigra (Lombardy poplar).
KEGG pathway pnz01100
